Cardiolipin Biosynthesis CL(18:3(6Z,9Z,12Z)/20:1(13Z)/20:1(13Z)/22:1(13Z)) (SMP0082099, PW083115)

Organism: Arabidopsis thaliana
Category: Metabolic

Summary:
Cardiolipin (CL) is an important component of the inner mitochondrial membrane, and it is essential for the optimal function of numerous enzymes that are involved in mitochondrial energy metabolism (Wikipedia). Cardiolipin biosynthesis occurs mainly in the mitochondria. All membrane-localized enzymes are coloured dark green in the image. First, dihydroxyacetone phosphate (or glycerone phosphate) from glycolysis is used by the chloroplastic enzyme glycerol-3-phosphate dehydrogenase [NAD(+)] to synthesize sn-glycerol 3-phosphate. Second, the mitochondrial enzyme glycerol-3-phosphate acyltransferase esterifies an acyl-group to the sn-1 position of sn-glycerol 3-phosphate to form 1-acyl-sn-glycerol 3-phosphate (lysophosphatidic acid or LPA). Third, the enzyme 1-acyl-sn-glycerol-3-phosphate acyltransferase converts LPA into phosphatidic acid (PA or 1,2-diacyl-sn-glycerol 3-phosphate) by esterifying an acyl-group to the sn-2 position of the glycerol backbone. PA is then transferred to the inner mitochondrial membrane to continue cardiolipin synthesis. Fourth, magnesium-dependent phosphatidate cytidylyltransferase catalyzes the conversion of PA into CDP-diacylglycerol. Fifth, CDP-diacylglycerol--glycerol-3-phosphate 3-phosphatidyltransferase synthesizes phosphatidylglycerophosphate (PGP). Sixth, phosphatidylglycerophosphatase and protein-tyrosine phosphatase dephosphorylates PGP to form phosphatidylglycerol (PG). Last, cardiolipin synthase catalyzes the synthesis of cardiolipin by transferring a phosphatidyl group from a second CDP-diacylglycerol to PG. It requires a divalent metal cation cofactor.

Proteins:
Cardiolipin synthase (CMP-forming), mitochondrial (CLS, Q93YW7); Phosphatidate cytidylyltransferase 1 (CDS1, O04928); 1-acyl-sn-glycerol-3-phosphate acyltransferase 3 (LPAT3, Q9SYC8); Putative dual specificity protein phosphatase DSP8 (AT2G35680, Q9ZQP1); glycerol-3-phosphate acyltransferase 1 (GPAT1, Q9SHJ5); CDP-diacylglycerol--glycerol-3-phosphate 3-phosphatidyltransferase 1, chloroplastic (PGP1, O80952); Glycerol-3-phosphate dehydrogenase [NAD(+)] 1, chloroplastic (DHAPRD, Q9SCX9)

Metabolites:
CDP-DG(18:3(6Z,9Z,12Z)/20:1(13Z)); CDP-DG(20:1(13Z)/22:1(13Z)); CL(18:3(6Z,9Z,12Z)/20:1(13Z)/20:1(13Z)/22:1(13Z)); Coenzyme A; Cytidine monophosphate; Cytidine triphosphate; Dihydroxyacetone phosphate; Glycerol 3-phosphate; Hydrogen Ion; LPA(18:3(6Z,9Z,12Z)/0:0); NAD; NADH; PA(18:3(6Z,9Z,12Z)/20:1(13Z)); PG(18:3(6Z,9Z,12Z)/20:1(13Z)); PGP(18:3(6Z,9Z,12Z)/20:1(13Z)); Paullinoyl-CoA; Phosphate; Pyrophosphate; Water; gamma-Linolenoyl-CoA

Steps:
1. NADH + Dihydroxyacetone phosphate + Hydrogen Ion => NAD + Glycerol 3-phosphate; catalyst: Glycerol-3-phosphate dehydrogenase [NAD(+)], chloroplastic (DHAPRD)
2. gamma-Linolenoyl-CoA + Glycerol 3-phosphate => Coenzyme A + LPA(18:3(6Z,9Z,12Z)/0:0); catalyst: glycerol-3-phosphate acyltransferase 1 (GPAT1)
3. Paullinoyl-CoA + LPA(18:3(6Z,9Z,12Z)/0:0) => Coenzyme A + PA(18:3(6Z,9Z,12Z)/20:1(13Z)); catalyst: 1-acyl-sn-glycerol-3-phosphate acyltransferase 3 (LPAT3)
4. Transport: PA(18:3(6Z,9Z,12Z)/20:1(13Z)) [Mitochondrial Outer Membrane] => PA(18:3(6Z,9Z,12Z)/20:1(13Z)) [Mitochondrial Inner Membrane]
5. Cytidine triphosphate + PA(18:3(6Z,9Z,12Z)/20:1(13Z)) => CDP-DG(18:3(6Z,9Z,12Z)/20:1(13Z)) + Pyrophosphate; catalyst: Phosphatidate cytidylyltransferase 1 (CDS1); EC 2.7.7.41
6. CDP-DG(18:3(6Z,9Z,12Z)/20:1(13Z)) + Glycerol 3-phosphate => Cytidine monophosphate + PGP(18:3(6Z,9Z,12Z)/20:1(13Z)); catalyst: CDP-diacylglycerol--glycerol-3-phosphate 3-phosphatidyltransferase 1, chloroplastic (PGP1); EC 2.7.8.5
7. Water + PGP(18:3(6Z,9Z,12Z)/20:1(13Z)) => PG(18:3(6Z,9Z,12Z)/20:1(13Z)) + Phosphate; catalyst: Putative dual specificity protein phosphatase DSP8 (AT2G35680)
8. PG(18:3(6Z,9Z,12Z)/20:1(13Z)) + CDP-DG(20:1(13Z)/22:1(13Z)) => Cytidine monophosphate + CL(18:3(6Z,9Z,12Z)/20:1(13Z)/20:1(13Z)/22:1(13Z)); catalyst: Cardiolipin synthase (CMP-forming), mitochondrial (CLS)

Linked pathways:
Glycolysis via Dihydroxyacetone phosphate